# Biosynthesis of secondary metabolites - Vreelandella venusta MA-ZP17-13 (part 2 of 3)
KEGG pathway hvn01110
Organism: Vreelandella venusta MA-ZP17-13 (Prokaryotes > Bacteria > other Gammaproteobacteria > Vreelandella)
The steps and any description are KEGG's general ones. This genome's genes are matched to them by orthology.

## Lysine biosynthesis, DAP aminotransferase pathway, aspartate => lysine (module M00527, partly present)
3. L-Aspartate 4-semialdehyde <=> (2S,4S)-4-Hydroxy-2,3,4,5-tetrahydrodipicolinate. L-Aspartate 4-semialdehyde + Pyruvate <=> (2S,4S)-4-Hydroxy-2,3,4,5-tetrahydrodipicolinate + H2O (R10147, EC 4.3.3.7). Catalysed by 4-hydroxy-tetrahydrodipicolinate synthase: EI420_05950, EI420_14535, EI420_16470.
4. (2S,4S)-4-Hydroxy-2,3,4,5-tetrahydrodipicolinate <=> 2,3,4,5-Tetrahydrodipicolinate. 2,3,4,5-Tetrahydrodipicolinate + NAD+ + H2O <=> (2S,4S)-4-Hydroxy-2,3,4,5-tetrahydrodipicolinate + NADH + H+ (R04198, EC 1.17.1.8). Catalysed by 4-hydroxy-tetrahydrodipicolinate reductase: EI420_01565. Alternatively: 2,3,4,5-Tetrahydrodipicolinate + NADP+ + H2O <=> (2S,4S)-4-Hydroxy-2,3,4,5-tetrahydrodipicolinate + NADPH + H+ (R04199, EC 1.17.1.8). Catalysed by 4-hydroxy-tetrahydrodipicolinate reductase: EI420_01565.
5. 2,3,4,5-Tetrahydrodipicolinate <=> LL-2,6-Diaminoheptanedioate. Reaction R07613. No gene is listed for this step.
6. LL-2,6-Diaminoheptanedioate <=> meso-2,6-Diaminoheptanedioate (R02735, EC 5.1.1.7). Catalysed by diaminopimelate epimerase: EI420_19735.
7. meso-2,6-Diaminoheptanedioate <=> L-Lysine. meso-2,6-Diaminoheptanedioate <=> L-Lysine + CO2 (R00451, EC 4.1.1.20). Catalysed by diaminopimelate decarboxylase: lysA (EI420_19740).

## Ornithine-ammonia cycle (module M00978, partly present)
1. Ammonia <=> L-Glutamine. ATP + L-Glutamate + Ammonia <=> ADP + Orthophosphate + L-Glutamine (R00253, EC 6.3.1.2). Catalysed by glutamine synthetase: EI420_01150, EI420_17790.
2. L-Glutamine <=> Carbamoyl phosphate. 2 ATP + L-Glutamine + HCO3- + H2O <=> 2 ADP + Orthophosphate + L-Glutamate + Carbamoyl phosphate (R00575, EC 6.3.5.5). Catalysed by carbamoyl-phosphate synthase large subunit: EI420_01595; carbamoyl-phosphate synthase small subunit: EI420_01590.
3. Carbamoyl phosphate <=> L-Citrulline. Carbamoyl phosphate + L-Ornithine <=> Orthophosphate + L-Citrulline (R01398, EC 2.1.3.3). Catalysed by ornithine carbamoyltransferase: argF (EI420_06625), EI420_12830.
4. L-Citrulline <=> N-(L-Arginino)succinate. ATP + L-Citrulline + L-Aspartate <=> AMP + Diphosphate + N-(L-Arginino)succinate (R01954, EC 6.3.4.5). Catalysed by argininosuccinate synthase: EI420_10245.
5. N-(L-Arginino)succinate <=> L-Arginine. N-(L-Arginino)succinate <=> Fumarate + L-Arginine (R01086, EC 4.3.2.1). Catalysed by argininosuccinate lyase: argH (EI420_19750).
6. L-Arginine <=> CO2 + Ammonia. Reaction R13308. No gene is listed for this step.

## C10-C20 isoprenoid biosynthesis, bacteria (module M00364, partly present)
1. Dimethylallyl diphosphate + Isopentenyl diphosphate <=> Geranyl diphosphate. Dimethylallyl diphosphate + Isopentenyl diphosphate <=> Diphosphate + Geranyl diphosphate (R01658, EC 2.5.1.1). Catalysed by geranylgeranyl diphosphate synthase, type II: EI420_19370.
2. Geranyl diphosphate + Isopentenyl diphosphate <=> trans,trans-Farnesyl diphosphate. Geranyl diphosphate + Isopentenyl diphosphate <=> Diphosphate + trans,trans-Farnesyl diphosphate (R02003, EC 2.5.1.10). Catalysed by geranylgeranyl diphosphate synthase, type II: EI420_19370.
3. trans,trans-Farnesyl diphosphate + Isopentenyl diphosphate <=> Geranylgeranyl diphosphate. trans,trans-Farnesyl diphosphate + Isopentenyl diphosphate <=> Diphosphate + Geranylgeranyl diphosphate (R02061, EC 2.5.1.29). Catalysed by geranylgeranyl diphosphate synthase, type II: EI420_19370.

## Tyrosine biosynthesis, chorismate => arogenate => tyrosine (module M00040, partly present)
1. Chorismate <=> Prephenate (R01715, EC 5.4.99.5). Catalysed by chorismate mutase / prephenate dehydratase: pheA (EI420_10120).
2. Prephenate <=> L-Arogenate. Reaction R01731. No gene is listed for this step.
3. L-Arogenate <=> L-Tyrosine. L-Arogenate + NAD+ <=> L-Tyrosine + CO2 + NADH + H+ (R00732, EC 1.3.1.43). Catalysed by cyclohexadieny/prephenate dehydrogenase / 3-phosphoshikimate 1-carboxyvinyltransferase: EI420_10115.

## Further reactions
3-Oxo-OPC8-CoA <=> OPC6-CoA. OPC6-CoA + Acetyl-CoA <=> CoA + 3-Oxo-OPC8-CoA (R07891, EC 2.3.1.16). Catalysed by acetyl-CoA acyltransferase: EI420_01270, fadA (EI420_06935).
3-Oxo-OPC6-CoA <=> OPC4-CoA. OPC4-CoA + Acetyl-CoA <=> CoA + 3-Oxo-OPC6-CoA (R07895, EC 2.3.1.16). Catalysed by acetyl-CoA acyltransferase: EI420_01270, fadA.
3-Oxo-OPC4-CoA <=> (+)-7-Isojasmonic acid CoA. (+)-7-Isojasmonic acid CoA + Acetyl-CoA <=> CoA + 3-Oxo-OPC4-CoA (R07899, EC 2.3.1.16). Catalysed by acetyl-CoA acyltransferase: EI420_01270, fadA.
Acetyl-CoA <=> Acetoacetyl-CoA. 2 Acetyl-CoA <=> CoA + Acetoacetyl-CoA (R00238, EC 2.3.1.16, 2.3.1.9). Catalysed by acetyl-CoA C-acetyltransferase: EI420_01690, EI420_06790, EI420_06890; acetyl-CoA acyltransferase: EI420_01270, fadA.
(S)-3-Hydroxy-3-methylglutaryl-CoA <=> (R)-Mevalonate. (R)-Mevalonate + CoA + 2 NAD+ <=> (S)-3-Hydroxy-3-methylglutaryl-CoA + 2 NADH + 2 H+ (R02081, EC 1.1.1.88). Catalysed by hydroxymethylglutaryl-CoA reductase: EI420_11265.
trans-Anhydromevalonate 5-phosphate <=> Isopentenyl phosphate. trans-Anhydromevalonate 5-phosphate <=> Isopentenyl phosphate + CO2 (R12895, EC 4.1.1.126). Catalysed by flavin prenyltransferase: EI420_07975.
(5S,6S)-6-Amino-5-hydroxycyclohexa-1,3-diene-1-carboxylate <=> (1R,6S)-6-Amino-5-oxocyclohex-2-ene-1-carboxylate (R09707, EC 5.3.3.17). Catalysed by trans-2,3-dihydro-3-hydroxyanthranilate isomerase: EI420_17675.
2-Phosphoglycolate <=> Glycolate. 2-Phosphoglycolate + H2O <=> Glycolate + Orthophosphate (R01334, EC 3.1.3.18). Catalysed by phosphoglycolate phosphatase: EI420_06415, EI420_11825.
Glycolate + Oxygen <=> Glyoxylate + Hydrogen peroxide (R00475, EC 1.1.3.15). Catalysed by glycolate dehydrogenase FAD-linked subunit: glcD (EI420_16175); glycolate dehydrogenase FAD-binding subunit: glcE (EI420_16180); glycolate dehydrogenase iron-sulfur subunit: EI420_16185.
Glycine <=> L-Serine. 5,10-Methylenetetrahydrofolate + Glycine + H2O <=> Tetrahydrofolate + L-Serine (R00945, EC 2.1.2.1). Catalysed by glycine hydroxymethyltransferase: EI420_02045, EI420_13960.
Hydroxypyruvate <=> D-Glycerate. D-Glycerate + NAD+ <=> Hydroxypyruvate + NADH + H+ (R01388, EC 1.1.1.29, 1.1.1.81). Catalysed by glycerate dehydrogenase: EI420_09800; glyoxylate/hydroxypyruvate reductase: EI420_15850.
Hydroxypyruvate <=> D-Glycerate. D-Glycerate + NADP+ <=> Hydroxypyruvate + NADPH + H+ (R01392, EC 1.1.1.79, 1.1.1.81). Catalysed by glyoxylate/hydroxypyruvate reductase: EI420_15850.
Glycine <=> Ammonia. Glycine + Tetrahydrofolate + NAD+ <=> 5,10-Methylenetetrahydrofolate + Ammonia + CO2 + NADH + H+ (R01221, EC 1.4.1.27). Catalysed by glycine cleavage system P protein (glycine dehydrogenase): gcvP (EI420_10000); dihydrolipoyl dehydrogenase: lpdA (EI420_05515); glycine cleavage system T protein (aminomethyltransferase): gcvT (EI420_09985); glycine cleavage system H protein: gcvH (EI420_09995).
Demethylmenaquinol <=> Menaquinol. Demethylmenaquinol + S-Adenosyl-L-methionine <=> Menaquinol + S-Adenosyl-L-homocysteine (R09736, EC 2.1.1.163). Catalysed by demethylmenaquinone methyltransferase / 2-methoxy-6-polyprenyl-1,4-benzoquinol methylase: ubiE.
D-Fructose 6-phosphate <=> D-Mannose 6-phosphate. D-Mannose 6-phosphate <=> D-Fructose 6-phosphate (R00772, EC 5.3.1.8). Catalysed by mannose-1-phosphate guanylyltransferase / mannose-6-phosphate isomerase: EI420_13480.
D-Mannose 6-phosphate <=> D-Mannose 1-phosphate (R01818, EC 5.4.2.8). Catalysed by phosphomannomutase: EI420_13475, EI420_13955; phosphomannomutase / phosphoglucomutase: EI420_02435.
D-Mannose 1-phosphate <=> GDP-mannose. GTP + D-Mannose 1-phosphate <=> Diphosphate + GDP-mannose (R00885, EC 2.7.7.13). Catalysed by mannose-1-phosphate guanylyltransferase / mannose-6-phosphate isomerase: EI420_13480.
Uroporphyrinogen III <=> Precorrin 2. 2 S-Adenosyl-L-methionine + Uroporphyrinogen III <=> 2 S-Adenosyl-L-homocysteine + Precorrin 2 (R03194, EC 2.1.1.107). Catalysed by uroporphyrin-III C-methyltransferase: cobA (EI420_08470); uroporphyrin-III C-methyltransferase: EI420_19770.
Anthraniloyl-CoA <=> 2-Methylquinolin-4-ol. Anthraniloyl-CoA + 2 Malonyl-CoA <=> 2-Methylquinolin-4-ol + 3 CO2 + 3 CoA (R12049, EC 2.3.1.-). Catalysed by acyl carrier protein: EI420_11785.
Indoleglycerol phosphate <=> Indole. Indoleglycerol phosphate <=> Indole + D-Glyceraldehyde 3-phosphate (R02340, EC 4.2.1.20). Catalysed by tryptophan synthase alpha chain: EI420_08400, EI420_14585; tryptophan synthase beta chain: trpB.
L-Methionine <=> S-Adenosyl-L-methionine. Orthophosphate + Diphosphate + S-Adenosyl-L-methionine <=> ATP + L-Methionine + H2O (R00177, EC 2.5.1.6). Catalysed by S-adenosylmethionine synthetase: EI420_00265.
L-Serine <=> O-Acetyl-L-serine. L-Serine + Acetyl-CoA <=> O-Acetyl-L-serine + CoA (R00586, EC 2.3.1.30). Catalysed by serine O-acetyltransferase: cysE (EI420_03060).
Prephenate <=> Phenylpyruvate. Prephenate <=> Phenylpyruvate + H2O + CO2 (R01373, EC 4.2.1.51). Catalysed by chorismate mutase / prephenate dehydratase: pheA.
Phenylpyruvate <=> L-Phenylalanine. L-Phenylalanine + 2-Oxoglutarate <=> Phenylpyruvate + L-Glutamate (R00694, EC 2.6.1.1, 2.6.1.9). Catalysed by aspartate aminotransferase: EI420_08455; histidinol-phosphate aminotransferase: EI420_03260, EI420_17045.
L-Arogenate <=> L-Phenylalanine. L-Arogenate <=> L-Phenylalanine + H2O + CO2 (R00691, EC 4.2.1.51). Catalysed by chorismate mutase / prephenate dehydratase: pheA.
L-Glutamate + L-Cysteine => gamma-L-Glutamyl-L-cysteine. ATP + L-Glutamate + L-Cysteine <=> ADP + Orthophosphate + gamma-L-Glutamyl-L-cysteine (R00894, EC 6.3.2.2). Catalysed by glutamate---cysteine ligase: EI420_13675.
trans,trans-Farnesyl diphosphate <=> di-trans,poly-cis-Undecaprenyl diphosphate. trans,trans-Farnesyl diphosphate + 8 Isopentenyl diphosphate <=> di-trans,poly-cis-Undecaprenyl diphosphate + 8 Diphosphate (R06447, EC 2.5.1.31). Catalysed by undecaprenyl diphosphate synthase: uppS (EI420_02550).
trans,trans-Farnesyl diphosphate <=> all-trans-Octaprenyl diphosphate. trans,trans-Farnesyl diphosphate + 5 Isopentenyl diphosphate <=> all-trans-Octaprenyl diphosphate + 5 Diphosphate (R09248, EC 2.5.1.90). Catalysed by octaprenyl-diphosphate synthase: EI420_01340.
Acyl-carrier protein + Malonyl-CoA <=> Malonyl-[acyl-carrier protein]. Malonyl-CoA + Acyl-carrier protein <=> CoA + Malonyl-[acyl-carrier protein] (R01626, EC 2.3.1.39). Catalysed by [acyl-carrier-protein] S-malonyltransferase: fabD (EI420_11795).
Acetyl-CoA <=> Malonyl-CoA. ATP + Acetyl-CoA + HCO3- <=> ADP + Orthophosphate + Malonyl-CoA (R00742, EC 6.4.1.2). Catalysed by acetyl-CoA carboxylase, biotin carboxylase subunit: accC (EI420_10280); acetyl-CoA carboxylase carboxyl transferase subunit alpha: EI420_02610; acetyl-CoA carboxylase carboxyl transferase subunit beta: EI420_08405; acetyl-CoA carboxylase biotin carboxyl carrier protein: EI420_10275.
Acetaldehyde <=> Acetate. Acetaldehyde + NAD+ + H2O <=> Acetate + NADH + H+ (R00710, EC 1.2.1.3). Catalysed by aldehyde dehydrogenase (NAD+): EI420_17955.
Acetate <=> Acetyl-CoA. ATP + Acetate + CoA <=> AMP + Diphosphate + Acetyl-CoA (R00235, EC 6.2.1.1). Catalysed by acetyl-CoA synthetase: EI420_06800, acs (EI420_16320).
Propanoyl-CoA + Acetyl-CoA <=> 2-Methylacetoacetyl-CoA. Propanoyl-CoA + Acetyl-CoA <=> CoA + 2-Methylacetoacetyl-CoA (R00927, EC 2.3.1.16). Catalysed by acetyl-CoA acyltransferase: EI420_01270, fadA.
Acetaldehyde <=> Acetate. Acetaldehyde + NADP+ + H2O <=> Acetate + NADPH + H+ (R00711, EC 1.2.1.-). Catalysed by aldehyde dehydrogenase: EI420_16005.
Malonyl-CoA <=> Dodecanoyl-[acyl-carrier protein]. Malonyl-CoA + Acetyl-CoA <=> Dodecanoyl-[acyl-carrier protein] (R11671). Catalysed by 3-oxoacyl-[acyl-carrier protein] reductase: EI420_10605, fabG (EI420_11790); [acyl-carrier-protein] S-malonyltransferase: fabD.
L-Aspartate <=> Oxaloacetate. L-Aspartate + 2-Oxoglutarate <=> Oxaloacetate + L-Glutamate (R00355, EC 2.6.1.1). Catalysed by aspartate aminotransferase: EI420_08455.
Oxaloacetate <=> Phosphoenolpyruvate. ATP + Oxaloacetate <=> ADP + Phosphoenolpyruvate + CO2 (R00341, EC 4.1.1.49). Catalysed by phosphoenolpyruvate carboxykinase (ATP): EI420_13690.
Pyruvate <=> Phosphoenolpyruvate. ATP + Pyruvate + H2O <=> AMP + Phosphoenolpyruvate + Orthophosphate (R00199, EC 2.7.9.2). Catalysed by pyruvate, water dikinase: EI420_08655.
Pyruvate <=> Phosphoenolpyruvate. ATP + Pyruvate <=> ADP + Phosphoenolpyruvate (R00200, EC 2.7.1.40). Catalysed by pyruvate kinase: pyk (EI420_07250), pyk (EI420_16095).
Pyruvate <=> Acetyl-CoA. Pyruvate + CoA + NAD+ <=> Acetyl-CoA + CO2 + NADH + H+ (R00209, EC 1.2.1.104). Catalysed by pyruvate dehydrogenase E1 component: aceE (EI420_07170), aceE (EI420_16360); dihydrolipoyl dehydrogenase: lpdA; pyruvate dehydrogenase E2 component (dihydrolipoyllysine-residue acetyltransferase): aceF (EI420_07165), EI420_16355.
4-Coumarate <=> 4-Hydroxystyrene. 4-Coumarate <=> 4-Hydroxystyrene + CO2 (R02952, EC 4.1.1.102). Catalysed by flavin prenyltransferase: EI420_07975.
Sinapyl alcohol <=> Syringyl lignin (R03919, EC 1.11.1.21). Catalysed by catalase-peroxidase: katG (EI420_18115).
Dopamine <=> 3,4-Dihydroxyphenylacetaldehyde. Dopamine + H2O + Oxygen <=> 3,4-Dihydroxyphenylacetaldehyde + Ammonia + Hydrogen peroxide (R04300, EC 1.4.3.4). Catalysed by monoamine oxidase: EI420_04030.
L-Tyrosine <=> 3-(4-Hydroxyphenyl)pyruvate. L-Tyrosine + 2-Oxoglutarate <=> 3-(4-Hydroxyphenyl)pyruvate + L-Glutamate (R00734, EC 2.6.1.1, 2.6.1.9). Catalysed by aspartate aminotransferase: EI420_08455; histidinol-phosphate aminotransferase: EI420_03260, EI420_17045.
Coniferyl alcohol <=> Guaiacyl lignin (R02596, EC 1.11.1.21). Catalysed by catalase-peroxidase: katG.
4-Coumaryl alcohol <=> p-Hydroxyphenyl lignin (R04007, EC 1.11.1.21). Catalysed by catalase-peroxidase: katG.
Dimethylallyl diphosphate <=> tRNA containing 6-isopentenyladenosine. Dimethylallyl diphosphate + tRNA adenine <=> Diphosphate + tRNA containing 6-isopentenyladenosine (R01122, EC 2.5.1.75). Catalysed by tRNA dimethylallyltransferase: miaA (EI420_12330).
Dimethylallyl diphosphate <=> 1-Hydroxy-2-methyl-2-butenyl 4-diphosphate. Dimethylallyl diphosphate + 2 Oxidized ferredoxin + H2O <=> 1-Hydroxy-2-methyl-2-butenyl 4-diphosphate + 2 Reduced ferredoxin + 2 H+ (R08210, EC 1.17.7.4). Catalysed by 4-hydroxy-3-methylbut-2-en-1-yl diphosphate reductase: EI420_17175.
Menaquinone <=> Menaquinol. Menaquinone + H+ + NADH <=> Menaquinol + NAD+ (R02964, EC 1.6.5.2). Catalysed by NAD(P)H dehydrogenase (quinone): EI420_14860; NAD(P)H dehydrogenase (quinone): EI420_07685, EI420_09580, EI420_14325.
Phylloquinol <=> Phylloquinone. Phylloquinone + NADH + H+ <=> Phylloquinol + NAD+ (R03816, EC 1.6.5.2). Catalysed by NAD(P)H dehydrogenase (quinone): EI420_14860; NAD(P)H dehydrogenase (quinone): EI420_07685, EI420_09580, EI420_14325.
Diacetyl <=> (S)-Acetoin. Diacetyl + NADH + H+ <=> (S)-Acetoin + NAD+ (R09078, EC 1.1.1.304). Catalysed by meso-butanediol dehydrogenase / (S,S)-butanediol dehydrogenase / diacetyl reductase: EI420_07910.
L-Valine <=> 3-Methyl-2-oxobutanoic acid. L-Valine + Pyruvate <=> 3-Methyl-2-oxobutanoic acid + L-Alanine (R01215, EC 2.6.1.66). Catalysed by alanine-synthesizing transaminase: EI420_05855.
2-Oxoglutarate <=> Succinyl-CoA. 2-Oxoglutarate + CoA + NAD+ <=> Succinyl-CoA + CO2 + NADH + H+ (R08549, EC 1.2.1.105). Catalysed by 2-oxoglutarate dehydrogenase E1 component: EI420_05505; dihydrolipoyl dehydrogenase: lpdA; 2-oxoglutarate dehydrogenase E2 component (dihydrolipoamide succinyltransferase): odhB (EI420_05510).
L-Glutamate <=> 2-Oxoglutarate. 2 L-Glutamate + NADP+ <=> L-Glutamine + 2-Oxoglutarate + NADPH + H+ (R00114, EC 1.4.1.13). Catalysed by glutamate synthase (NADPH) large chain: EI420_03465; glutamate synthase (NADPH) small chain: EI420_03470.
L-Glutamate <=> L-Glutamyl 5-phosphate. ATP + L-Glutamate <=> ADP + L-Glutamyl 5-phosphate (R00239, EC 2.7.2.11). Catalysed by glutamate 5-kinase: EI420_01360.
L-Glutamate <=> N-Acetyl-L-glutamate. Acetyl-CoA + L-Glutamate <=> CoA + N-Acetyl-L-glutamate (R00259, EC 2.3.1.1). Catalysed by glutamate N-acetyltransferase / amino-acid N-acetyltransferase: argJ (EI420_11905); amino-acid N-acetyltransferase: EI420_03720.
N-Acetyl-L-glutamate <=> N-Acetyl-L-glutamate 5-phosphate. ATP + N-Acetyl-L-glutamate <=> ADP + N-Acetyl-L-glutamate 5-phosphate (R02649, EC 2.7.2.8). Catalysed by acetylglutamate kinase: argB (EI420_02430).
L-Glutamate + L-Aspartate 4-semialdehyde <=> 2-Oxoglutarate + L-2,4-Diaminobutanoate (R06977, EC 2.6.1.76). Catalysed by diaminobutyrate-2-oxoglutarate transaminase: ectB (EI420_09675).
Uroporphyrinogen I <=> Coproporphyrinogen I. Uroporphyrinogen I <=> Coproporphyrinogen I + 4 CO2 (R04972, EC 4.1.1.37). Catalysed by uroporphyrinogen decarboxylase: EI420_19405.
Protoporphyrin <=> Magnesium protoporphyrin. ATP + Protoporphyrin + Magnesium cation + H2O <=> ADP + Orthophosphate + Magnesium protoporphyrin + 2 H+ (R03877, EC 6.6.1.1). Catalysed by magnesium chelatase subunit D: EI420_07510.
Heme <=> Heme O. Heme + H2O + trans,trans-Farnesyl diphosphate <=> Heme O + Diphosphate (R07411, EC 2.5.1.141). Catalysed by heme o synthase: EI420_04590.
3-Phospho-D-glycerate <=> 3-Phospho-D-glyceroyl phosphate. ATP + 3-Phospho-D-glycerate <=> ADP + 3-Phospho-D-glyceroyl phosphate (R01512, EC 2.7.2.3). Catalysed by phosphoglycerate kinase: EI420_00240.
3-Phospho-D-glycerate <=> 3-Phosphonooxypyruvate. 3-Phospho-D-glycerate + NAD+ <=> 3-Phosphonooxypyruvate + NADH + H+ (R01513, EC 1.1.1.95). Catalysed by D-3-phosphoglycerate dehydrogenase / 2-oxoglutarate reductase: EI420_19360.
L-Serine <=> Pyruvate. L-Serine <=> Pyruvate + Ammonia (R00220, EC 4.3.1.17, 4.3.1.19). Catalysed by L-serine dehydratase: EI420_02075, EI420_15510; threonine dehydratase: ilvA (EI420_00095).
L-Serine <=> O-Phospho-L-serine. O-Phospho-L-serine + H2O <=> L-Serine + Orthophosphate (R00582, EC 3.1.3.3). Catalysed by phosphoserine phosphatase: serB (EI420_12440).
O-Phospho-L-serine <=> 3-Phosphonooxypyruvate. O-Phospho-L-serine + 2-Oxoglutarate <=> 3-Phosphonooxypyruvate + L-Glutamate (R04173, EC 2.6.1.52). Catalysed by phosphoserine aminotransferase: serC (EI420_10125).
L-Cystathionine <=> L-Homocysteine. L-Cystathionine + H2O <=> L-Homocysteine + Ammonia + Pyruvate (R01286, EC 4.4.1.13). Catalysed by cysteine-S-conjugate beta-lyase: EI420_01875.
L-Homocysteine <=> L-Methionine. 5-Methyltetrahydrofolate + L-Homocysteine <=> Tetrahydrofolate + L-Methionine (R00946, EC 2.1.1.13). Catalysed by 5-methyltetrahydrofolate--homocysteine methyltransferase: EI420_09610.
2-(2'-Methylthio)ethylmalic acid <=> 3-(2'-Methylthio)ethylmalic acid (R08620, EC 4.2.1.170). Catalysed by 3-isopropylmalate/(R)-2-methylmalate dehydratase large subunit: leuC.
2-Oxo-5-methylthiopentanoic acid <=> Homomethionine. 2-Oxo-5-methylthiopentanoic acid + L-Amino acid <=> Homomethionine + 2-Oxo acid (R08622, EC 2.6.1.-). Catalysed by branched-chain amino acid aminotransferase: EI420_02745, EI420_03255.
L-Homocysteine <=> L-Methionine. 5-Methyltetrahydropteroyltri-L-glutamate + L-Homocysteine <=> Tetrahydropteroyltri-L-glutamate + L-Methionine (R04405, EC 2.1.1.14). Catalysed by 5-methyltetrahydropteroyltriglutamate--homocysteine methyltransferase: EI420_16685.
D-Glycerate <=> 2-Phospho-D-glycerate. D-Glycerate + ATP <=> 2-Phospho-D-glycerate + ADP (R08572, EC 2.7.1.165). Catalysed by glycerate 2-kinase: EI420_16835; glycerate 2-kinase: EI420_07155.
2-Phospho-D-glycerate <=> Phosphoenolpyruvate. 2-Phospho-D-glycerate <=> Phosphoenolpyruvate + H2O (R00658, EC 4.2.1.11). Catalysed by enolase 1/2/3: EI420_03485.
2-Phospho-D-glycerate <=> 3-Phospho-D-glycerate (R01518, EC 5.4.2.11, 5.4.2.12). Catalysed by 2,3-bisphosphoglycerate-dependent phosphoglycerate mutase: EI420_12625; 2,3-bisphosphoglycerate-independent phosphoglycerate mutase: EI420_00145.
Ammonia <=> Carbamoyl phosphate. ATP + Ammonia + HCO3- <=> ADP + Carbamoyl phosphate + H2O (R00150, EC 2.7.2.2). Catalysed by carbamate kinase: arcC (EI420_12825).
Ammonia <=> L-Glutamine. L-Glutamine + H2O <=> L-Glutamate + Ammonia (R00256, EC 3.5.1.2, 6.3.5.5). Catalysed by glutaminase: EI420_07865; carbamoyl-phosphate synthase large subunit: EI420_01595; carbamoyl-phosphate synthase small subunit: EI420_01590.
L-Proline <=> (S)-1-Pyrroline-5-carboxylate. L-Proline + NAD+ <=> (S)-1-Pyrroline-5-carboxylate + NADH + H+ (R01248, EC 1.5.1.2). Catalysed by pyrroline-5-carboxylate reductase: EI420_01770.
L-Proline <=> (S)-1-Pyrroline-5-carboxylate. L-Proline + NADP+ <=> (S)-1-Pyrroline-5-carboxylate + NADPH + H+ (R01251, EC 1.5.1.2). Catalysed by pyrroline-5-carboxylate reductase: EI420_01770.
L-Proline <=> (S)-1-Pyrroline-5-carboxylate. L-Proline + Quinone <=> (S)-1-Pyrroline-5-carboxylate + Hydroquinone (R01253, EC 1.5.5.2). Catalysed by RHH-type transcriptional regulator, proline utilization regulon repressor / proline dehydrogenase / delta 1-pyrroline-5-carboxylate dehydrogenase: putA (EI420_07030).
ATP + Glycerol <=> ADP + sn-Glycerol 3-phosphate (R00847, EC 2.7.1.30). Catalysed by glycerol kinase: glpK (EI420_11050).
Links D-Glyceraldehyde and D-Glycerate. D-Glyceraldehyde + NAD+ + H2O <=> D-Glycerate + NADH + H+ (R01752, EC 1.2.1.3). Catalysed by aldehyde dehydrogenase (NAD+): EI420_17955.
CDP-diacylglycerol <=> Phosphatidylserine. CDP-diacylglycerol + L-Serine <=> CMP + Phosphatidylserine (R01800, EC 2.7.8.8). Catalysed by CDP-diacylglycerol---serine O-phosphatidyltransferase: pssA (EI420_17065).
Phosphatidylserine <=> Phosphatidylethanolamine. Phosphatidylserine <=> Phosphatidylethanolamine + CO2 (R02055, EC 4.1.1.65). Catalysed by phosphatidylserine decarboxylase: psd (EI420_12375).
Phosphatidate <=> CDP-diacylglycerol. CTP + Phosphatidate <=> Diphosphate + CDP-diacylglycerol (R01799, EC 2.7.7.41). Catalysed by phosphatidate cytidylyltransferase: EI420_02555.
CDP-diacylglycerol <=> Phosphatidylcholine. CDP-diacylglycerol + Choline <=> CMP + Phosphatidylcholine (R05794, EC 2.7.8.24). Catalysed by phosphatidylcholine synthase: EI420_17660.
Phosphatidate <=> 1-Acyl-sn-glycerol 3-phosphate. Phosphatidate + CoA <=> 1-Acyl-sn-glycerol 3-phosphate + Acyl-CoA (R02241, EC 2.3.1.51). Catalysed by 1-acyl-sn-glycerol-3-phosphate acyltransferase: EI420_00695.
1,2-Diacyl-sn-glycerol <=> Phosphatidate. ATP + 1,2-Diacyl-sn-glycerol <=> ADP + Phosphatidate (R02240, EC 2.7.1.107). Catalysed by diacylglycerol kinase (ATP): EI420_05140, EI420_16735.
Phosphatidylcholine <=> (9Z,12Z,15Z)-Octadecatrienoic acid. Phosphatidylcholine + H2O <=> 1-Acyl-sn-glycero-3-phosphocholine + (9Z,12Z,15Z)-Octadecatrienoic acid (R07859, EC 3.1.1.4). Catalysed by phospholipase A1/A2: EI420_06330.
Phosphatidylcholine <=> (9Z,12Z,15Z)-Octadecatrienoic acid. Phosphatidylcholine + H2O <=> 2-Acyl-sn-glycero-3-phosphocholine + (9Z,12Z,15Z)-Octadecatrienoic acid (R07860, EC 3.1.1.32). Catalysed by phospholipase A1/A2: EI420_06330.
Phosphatidylethanolamine <=> Phosphatidyl-N-methylethanolamine. S-Adenosyl-L-methionine + Phosphatidylethanolamine <=> S-Adenosyl-L-homocysteine + Phosphatidyl-N-methylethanolamine (R02056, EC 2.1.1.17). Catalysed by phosphatidylethanolamine/phosphatidyl-N-methylethanolamine N-methyltransferase: EI420_02850.
Phosphatidyl-N-methylethanolamine <=> Phosphatidyl-N-dimethylethanolamine. S-Adenosyl-L-methionine + Phosphatidyl-N-methylethanolamine <=> S-Adenosyl-L-homocysteine + Phosphatidyl-N-dimethylethanolamine (R03424, EC 2.1.1.71). Catalysed by phosphatidylethanolamine/phosphatidyl-N-methylethanolamine N-methyltransferase: EI420_02850.
Phosphatidyl-N-dimethylethanolamine <=> Phosphatidylcholine. S-Adenosyl-L-methionine + Phosphatidyl-N-dimethylethanolamine <=> S-Adenosyl-L-homocysteine + Phosphatidylcholine (R01320, EC 2.1.1.71). Catalysed by phosphatidylethanolamine/phosphatidyl-N-methylethanolamine N-methyltransferase: EI420_02850.
ADP <=> ATP. ATP + NDP <=> ADP + Nucleoside triphosphate (R00331, EC 2.7.4.6). Catalysed by nucleoside-diphosphate kinase: EI420_03040.
